Ribosome - Thermosynechococcus sp. CL-1
KEGG pathway thec03010
Organism: Thermosynechococcus sp. CL-1 (Prokaryotes > Bacteria > Cyanobacteriota > Thermosynechococcus)
Projected from a reference pathway through KEGG orthologs, so not all of it need apply to this organism.
Only part of this genome's gene assignments is listed here.
Class: Genetic Information Processing > Translation

Genes
  rplK (FFX45_00630): large subunit ribosomal protein L11 [K02867]
  rplN (FFX45_02570): large subunit ribosomal protein L14 [K02874]
  FFX45_02535: 50S ribosomal protein L15 [K02876]
  rplP (FFX45_02585): large subunit ribosomal protein L16 [K02878]
  FFX45_02545: 50S ribosomal protein L18 [K02881]
  rplT (FFX45_04190): large subunit ribosomal protein L20 [K02887]
  rplU (FFX45_10505): large subunit ribosomal protein L21 [K02888]
  rplY (FFX45_00910): large subunit ribosomal protein L25 [K02897]
  rpmG (FFX45_05180): large subunit ribosomal protein L33 [K02913]
  rpmH (FFX45_12985): large subunit ribosomal protein L34 [K02914]
  rpmI (FFX45_04195): large subunit ribosomal protein L35 [K02916]
  rpmJ (FFX45_02515): large subunit ribosomal protein L36 [K02919]
  rplD (FFX45_02615): large subunit ribosomal protein L4 [K02926]
  rplE (FFX45_02560): large subunit ribosomal protein L5 [K02931]
  rpsK (FFX45_02505): small subunit ribosomal protein S11 [K02948]
  rpsM (FFX45_02510): small subunit ribosomal protein S13 [K02952]
  rpsN (FFX45_08220): small subunit ribosomal protein S14 [K02954]
  rpsO (FFX45_02195): small subunit ribosomal protein S15 [K02956]
  rpsP (FFX45_06240): small subunit ribosomal protein S16 [K02959]
  rpsQ (FFX45_02575): small subunit ribosomal protein S17 [K02961]
  rpsR (FFX45_05175): small subunit ribosomal protein S18 [K02963]
  rpsS (FFX45_02600): small subunit ribosomal protein S19 [K02965]
  rpsB (FFX45_05585): small subunit ribosomal protein S2 [K02967]
  rpsC (FFX45_02590): small subunit ribosomal protein S3 [K02982]
  rpsD (FFX45_11895): small subunit ribosomal protein S4 [K02986]
  rpsE (FFX45_02540): small subunit ribosomal protein S5 [K02988]
  rpsG (FFX45_07240): small subunit ribosomal protein S7 [K02992]
  rpsH (FFX45_02555): small subunit ribosomal protein S8 [K02994]
  rpsI (FFX45_02480): small subunit ribosomal protein S9 [K02996]
